# Caprolactam degradation - Bordetella bronchiseptica MO149
KEGG pathway bbm00930
Organism: Bordetella bronchiseptica MO149 (Prokaryotes > Bacteria > Betaproteobacteria > Bordetella)
Projected from a reference pathway through KEGG orthologs, so not all of it need apply to this organism.
Class: Metabolism > Xenobiotics biodegradation and metabolism

Reactions
- epsilon-Caprolactone => 6-Hydroxyhexanoic acid. epsilon-Caprolactone + H2O <=> 6-Hydroxyhexanoic acid (R03751, EC 3.1.1.17, 3.1.1.83). Catalysed by gluconolactonase: BN115_0998, BN115_0696; epsilon-lactone hydrolase: BN115_2009, BN115_4160.
- Adipyl-CoA => 5-Carboxy-2-pentenoyl-CoA. Adipyl-CoA + FAD <=> 5-Carboxy-2-pentenoyl-CoA + FADH2 (R06943, EC 1.3.99.-). Catalysed by acyl-CoA dehydrogenase: BN115_0584, BN115_4261.
- 5-Carboxy-2-pentenoyl-CoA => (3S)-3-Hydroxyadipyl-CoA. 5-Carboxy-2-pentenoyl-CoA + H2O <=> (3S)-3-Hydroxyadipyl-CoA (R06942, EC 4.2.1.17). Catalysed by enoyl-CoA hydratase: BN115_4290; 3-hydroxyacyl-CoA dehydrogenase / enoyl-CoA hydratase / 3-hydroxybutyryl-CoA epimerase: BN115_1696.
- (3S)-3-Hydroxyadipyl-CoA => 3-Oxoadipyl-CoA. (3S)-3-Hydroxyadipyl-CoA + NAD+ <=> 3-Oxoadipyl-CoA + NADH + H+ (R06941, EC 1.1.1.35). Catalysed by 3-hydroxyacyl-CoA dehydrogenase / enoyl-CoA hydratase / 3-hydroxybutyryl-CoA epimerase: BN115_1696.
